A KEGG organism pathway
Organism: Pelecanus crispus (Dalmatian pelican) (Eukaryotes > Animals > Birds > other Neoaves) (part 6 of 11)
The steps and any description are KEGG's general ones. This genome's genes are matched to them by orthology.

## Further reactions
* 7,8-Dihydroneopterin 3'-triphosphate <=> 6-Carboxy-5,6,7,8-tetrahydropterin. 7,8-Dihydroneopterin 3'-triphosphate + H2O <=> 6-Carboxy-5,6,7,8-tetrahydropterin + Acetaldehyde + Triphosphate (R09959, EC 4.1.2.50). Catalysed by 6-pyruvoyltetrahydropterin/6-carboxytetrahydropterin synthase: PTS.
* Acetate <=> Acetyl-CoA. ATP + Acetate + CoA <=> AMP + Diphosphate + Acetyl-CoA (R00235, EC 6.2.1.1). Catalysed by acetyl-CoA synthetase: ACSS1 (104030380), 104033602, ACSS2 (104036691).
* 2-Oxo-3-hydroxy-4-phosphobutanoate <=> O-Phospho-4-hydroxy-L-threonine. O-Phospho-4-hydroxy-L-threonine + 2-Oxoglutarate <=> 2-Oxo-3-hydroxy-4-phosphobutanoate + L-Glutamate (R05085, EC 2.6.1.52). Catalysed by phosphoserine aminotransferase: PSAT1.
* Thiamin monophosphate <=> Thiamine. Thiamin monophosphate + H2O <=> Thiamine + Orthophosphate (R02135, EC 3.1.3.1, 3.1.3.2). Catalysed by alkaline phosphatase: 104033373, 104033374; low molecular weight phosphotyrosine protein phosphatase: ACP1 (104033761), 104036421.
* L-Tryptophan <=> Tryptamine. L-Tryptophan <=> Tryptamine + CO2 (R00685, EC 4.1.1.105, 4.1.1.28). Catalysed by aromatic-L-amino-acid/L-tryptophan decarboxylase: DDC.
* 2-trans,6-trans-Farnesal <=> Farnesoic acid. 2-trans,6-trans-Farnesal + NAD+ + H2O <=> Farnesoic acid + NADH + H+ (R08146, EC 1.2.1.3). Catalysed by aldehyde dehydrogenase (NAD+): ALDH2, 104029134.
* (S)-Dihydroorotate <=> Orotate. (S)-Dihydroorotate + Quinone <=> Orotate + Hydroquinone (R01868, EC 1.3.5.2). Catalysed by dihydroorotate dehydrogenase: DHODH (104034979).
* Orotate + 5-Phospho-alpha-D-ribose 1-diphosphate <=> Orotidine 5'-phosphate. Orotidine 5'-phosphate + Diphosphate <=> Orotate + 5-Phospho-alpha-D-ribose 1-diphosphate (R01870, EC 2.4.2.10). Catalysed by uridine monophosphate synthetase: UMPS (104028013).
* Orotidine 5'-phosphate <=> UMP. Orotidine 5'-phosphate <=> UMP + CO2 (R00965, EC 4.1.1.23). Catalysed by uridine monophosphate synthetase: UMPS.
* Urate <=> 5-Hydroxyisourate. Urate + Oxygen + H2O <=> 5-Hydroxyisourate + Hydrogen peroxide (R02106, EC 1.7.3.3). Catalysed by urate oxidase: 104028066.
* L-Threonine <=> 2-Oxobutanoate. L-Threonine <=> 2-Oxobutanoate + Ammonia (R00996, EC 4.3.1.19). Catalysed by threonine dehydratase: 104031036.
* L-Cystathionine <=> L-Cysteine. L-Cystathionine + H2O <=> L-Cysteine + Ammonia + 2-Oxobutanoate (R01001, EC 4.4.1.1). Catalysed by cystathionine gamma-lyase: CTH (104036263).
* L-Tyrosine <=> Tyramine. L-Tyrosine <=> Tyramine + CO2 (R00736, EC 4.1.1.28). Catalysed by aromatic-L-amino-acid/L-tryptophan decarboxylase: DDC.
* Ammonia <=> L-Glutamine. ATP + L-Glutamate + Ammonia <=> ADP + Orthophosphate + L-Glutamine (R00253, EC 6.3.1.2). Catalysed by glutamine synthetase: 104032129, GLUL (104035046).
* (2R)-3-Sulfolactate <=> 3-Sulfopyruvate. (2R)-3-Sulfolactate + NAD+ <=> 3-Sulfopyruvate + NADH + H+ (R07136, EC 1.1.1.37). Catalysed by malate dehydrogenase: MDH1; malate dehydrogenase: MDH2.
* N-Acetylornithine <=> L-Ornithine. N-Acetylornithine + H2O <=> Acetate + L-Ornithine (R00669, EC 3.5.1.14). Catalysed by aminoacylase: ACY1 (104024502).
* L-Aspartate <=> beta-Alanine. L-Aspartate <=> beta-Alanine + CO2 (R00489, EC 4.1.1.11, 4.1.1.15). Catalysed by glutamate decarboxylase: GAD1, GAD2; sulfinoalanine decarboxylase / aspartate 1-decarboxylase: GADL1 (104034114).
* Pantothenate <=> D-4'-Phosphopantothenate. ATP + Pantothenate <=> ADP + D-4'-Phosphopantothenate (R03018, EC 2.7.1.33). Catalysed by type II pantothenate kinase: PANK2 (104024333), PANK1 (104032822), 104038252, PANK3 (104038613).
* (GlcNAc)2 (Man)8 (Asn)1 <=> (GlcNAc)2 (Man)5 (Asn)1. G10694 + 3 H2O <=> G00012 + 3 D-Mannose (R12479, EC 3.2.1.113). Catalysed by mannosyl-oligosaccharide alpha-1,2-mannosidase: MAN1A2 (104027393), MAN1C1 (104036105).
* Acetoacetate <=> (R)-3-Hydroxybutanoate. (R)-3-Hydroxybutanoate + NAD+ <=> Acetoacetate + NADH + H+ (R01361, EC 1.1.1.30). Catalysed by 3-hydroxybutyrate dehydrogenase: BDH1 (104029833), 104036773.
* UDP-glucose <=> Amylose. UDP-glucose + Amylose <=> UDP + Amylose (R00292, EC 2.4.1.11, 2.4.1.242). Catalysed by glycogenin: GYG2 (104028102), GYG1 (104029860).
* L-Serine <=> Pyruvate. L-Serine <=> Pyruvate + Ammonia (R00220, EC 4.3.1.19). Catalysed by threonine dehydratase: 104031036.
* Spermine <=> 3-Aminopropanal. Spermine + Oxygen + H2O <=> Spermidine + 3-Aminopropanal + Hydrogen peroxide (R09076, EC 1.5.3.16). Catalysed by spermine oxidase: SMOX (104034364).
* 3-Aminopropanal <=> beta-Alanine. 3-Aminopropanal + NAD+ + H2O <=> beta-Alanine + NADH + H+ (R00904, EC 1.2.1.3, 1.2.1.5). Catalysed by aldehyde dehydrogenase (NAD+): ALDH2, 104029134; aldehyde dehydrogenase (NAD(P)+): 104035968; aldehyde dehydrogenase family 9 member A1: ALDH9A1; aldehyde dehydrogenase family 7 member A1: ALDH7A1.
* dTDP-glucose <=> dTDP-4-oxo-6-deoxy-D-glucose. dTDP-glucose <=> dTDP-4-oxo-6-deoxy-D-glucose + H2O (R06513, EC 4.2.1.46). Catalysed by dTDP-glucose 4,6-dehydratase: TGDS (104024961).
* N-Acetyl-alpha-D-galactosamine 1-phosphate <=> UDP-N-acetyl-D-galactosamine. UTP + N-Acetyl-alpha-D-galactosamine 1-phosphate <=> Diphosphate + UDP-N-acetyl-D-galactosamine (R10183, EC 2.7.7.83). Catalysed by UDP-N-acetylglucosamine/UDP-N-acetylgalactosamine diphosphorylase: UAP1L1, UAP1.
* Cortisol <=> Cortisone. Cortisol + NAD+ <=> Cortisone + NADH + H+ (R02834, EC 1.1.1.-). Catalysed by corticosteroid 11-beta-dehydrogenase isozyme 2: HSD11B2 (104036029).
* Cortisol <=> Cortisone. Cortisol + NADP+ <=> Cortisone + NADPH + H+ (R02836, EC 1.1.1.146). Catalysed by corticosteroid 11-beta-dehydrogenase isozyme 1: 104024449, HSD11B1L (104025989), 104036604.
* L-Arginine <=> Agmatine. L-Arginine <=> Agmatine + CO2 (R00566, EC 4.1.1.19). Catalysed by arginine decarboxylase: AZIN2 (104025596).
* (S)-Malate <=> Pyruvate + CO2. (S)-Malate + NADP+ <=> Pyruvate + CO2 + NADPH + H+ (R00216, EC 1.1.1.40). Catalysed by malate dehydrogenase (oxaloacetate-decarboxylating)(NADP+): ME3 (104030094).
* Sulfate <=> Adenylyl sulfate. ATP + Sulfate <=> Diphosphate + Adenylyl sulfate (R00529, EC 2.7.7.4). Catalysed by 3'-phosphoadenosine 5'-phosphosulfate synthase: PAPSS1 (104036349), PAPSS2 (104037204).
* Adenylyl sulfate <=> 3'-Phosphoadenylyl sulfate. ATP + Adenylyl sulfate <=> ADP + 3'-Phosphoadenylyl sulfate (R00509, EC 2.7.1.25). Catalysed by 3'-phosphoadenosine 5'-phosphosulfate synthase: PAPSS1, PAPSS2.
* 2,5-Dioxopentanoate <=> 2-Oxoglutarate. 2,5-Dioxopentanoate + NADP+ + H2O <=> 2-Oxoglutarate + NADPH + H+ (R00264, EC 1.2.1.3). Catalysed by aldehyde dehydrogenase (NAD+): ALDH2, 104029134.
* Phenylpyruvate <=> L-Phenylalanine. L-Phenylalanine + 2-Oxoglutarate <=> Phenylpyruvate + L-Glutamate (R00694, EC 2.6.1.1, 2.6.1.5). Catalysed by tyrosine aminotransferase: TAT; aspartate aminotransferase, cytoplasmic: GOT1; aspartate aminotransferase, mitochondrial: GOT2.
* Vitamin D3 <=> Calcidiol. Calcidiol + [Oxidized NADPH---hemoprotein reductase] + H2O <=> Vitamin D3 + [Reduced NADPH---hemoprotein reductase] + Oxygen (R03611, EC 1.14.14.24). Catalysed by vitamin D 25-hydroxylase: CYP2R1 (104030893).
* Dihydrolipoylprotein <=> Enzyme N6-(dihydrolipoyl)lysine. Dihydrolipoylprotein + Lipoyl-carrier protein E2 <=> Glycine cleavage system H + Enzyme N6-(dihydrolipoyl)lysine (R12432, EC 2.3.1.204). Catalysed by lipoyltransferase 1: LIPT1.
* D-Mannose 6-phosphate <=> 3-Deoxy-D-glycero-D-galacto-non-2-ulopyranosonate 9-phosphate. Phosphoenolpyruvate + D-Mannose 6-phosphate + H2O <=> 3-Deoxy-D-glycero-D-galacto-non-2-ulopyranosonate 9-phosphate + Orthophosphate (R11439, EC 2.5.1.132). Catalysed by sialic acid synthase: NANS.
* 3-Deoxy-D-glycero-D-galacto-non-2-ulopyranosonate <=> CMP-3-deoxy-D-glycero-D-galacto-non-2-ulopyranosonate. CTP + 3-Deoxy-D-glycero-D-galacto-non-2-ulopyranosonate <=> Diphosphate + CMP-3-deoxy-D-glycero-D-galacto-non-2-ulopyranosonate (R11441, EC 2.7.7.92). Catalysed by N-acylneuraminate/3-deoxy-D-glycero-D-galacto-nononate cytidylyltransferase: CMAS.
* UDP-glucuronate <=> UDP-D-xylose. UDP-glucuronate <=> UDP-D-xylose + CO2 (R01384, EC 4.1.1.35). Catalysed by UDP-glucuronate decarboxylase: UXS1 (104039072).
* Sphingosine 1-phosphate <=> Ethanolamine phosphate. Sphingosine 1-phosphate <=> Ethanolamine phosphate + Hexadecenal (R06516, EC 4.1.2.27). Catalysed by sphinganine-1-phosphate aldolase: SGPL1 (104038796).
* Lc3Cer <=> Paragloboside. UDP-D-galactose + Lc3Cer <=> UDP + Paragloboside (R05977, EC 2.4.1.275, 2.4.1.-). Catalysed by beta-1,4-galactosyltransferase 1: B4GALT1; beta-1,4-galactosyltransferase 2: B4GALT2; beta-1,4-galactosyltransferase 3: B4GALT3; beta-1,4-galactosyltransferase 4: B4GALT4 (104027586).
* GDP-4-dehydro-6-deoxy-D-mannose <=> GDP-L-fucose. GDP-L-fucose + NADP+ <=> GDP-4-dehydro-6-deoxy-D-mannose + NADPH + H+ (R05692, EC 1.1.1.271). Catalysed by GDP-L-fucose synthase: GFUS (104029217).
* Hexadecanoic acid <=> Palmitoyl-CoA. ATP + Hexadecanoic acid + CoA <=> AMP + Palmitoyl-CoA + Diphosphate (R01280, EC 6.2.1.3). Catalysed by long-chain-fatty-acid---CoA ligase: ACSL1 (104025160), ACSL5 (104027964), ACSL4 (104034555), ACSL3 (104035275); long-chain-fatty-acid---CoA ligase: ACSBG2 (104033170), ACSBG1 (104036140).
* Ubiquinone + NADH + H+ => Ubiquinol + NAD+. Ubiquinone + NADH + H+ + 4 H+ <=> Ubiquinol + NAD+ + 4 H+ (R11945, EC 7.1.1.2). Catalysed by NADH dehydrogenase (ubiquinone) Fe-S protein 1: NDUFS1 (104037906); NADH dehydrogenase (ubiquinone) Fe-S protein 3: NDUFS3 (104036001); NADH dehydrogenase (ubiquinone) Fe-S protein 7: NDUFS7 (104027194); NADH dehydrogenase (ubiquinone) flavoprotein 2: NDUFV2 (104024830).
* Ubiquinone + Succinate <=> Ubiquinol + Fumarate (R13223, EC 1.3.5.1). Catalysed by succinate dehydrogenase (ubiquinone) flavoprotein subunit: SDHA; succinate dehydrogenase (ubiquinone) iron-sulfur subunit: SDHB.
* D-Ribose 5-phosphate <=> 5-Phospho-alpha-D-ribose 1-diphosphate. ATP + D-Ribose 5-phosphate <=> AMP + 5-Phospho-alpha-D-ribose 1-diphosphate (R01049, EC 2.7.6.1). Catalysed by ribose-phosphate pyrophosphokinase: PRPS2 (104028633).
* (Glc)3 (GlcNAc)2 (Man)9 (PP-Dol)1 + Protein asparagine <=> Dolichyl diphosphate + (Glc)3 (GlcNAc)2 (Man)9 (Asn)1. Protein asparagine + G00008 <=> Dolichyl diphosphate + G00009 (R05976, EC 2.4.99.18). Catalysed by dolichyl-diphosphooligosaccharide---protein glycosyltransferase: STT3A (104029207), STT3B (104034856); dolichyl-diphosphooligosaccharide---protein glycosyltransferase subunit 1 (ribophorin I): RPN1 (104028506); dolichyl-diphosphooligosaccharide---protein glycosyltransferase subunit 2 (ribophorin II): RPN2 (104030896); dolichyl-diphosphooligosaccharide---protein glycosyltransferase subunit DDOST/WBP1: DDOST (104032789).
* ADP + Orthophosphate <=> ATP + H2O. ATP + H2O <=> ADP + Orthophosphate (R00086, EC 3.6.1.15, 3.6.1.5, 3.6.1.-). Catalysed by adenosinetriphosphatase: ENTPD2 (104024315); apyrase: 104033773, ENTPD1 (104034741), ENTPD3 (104035940), ENTPD8 (104036129); nucleoside-triphosphatase: NTPCR (104033477).
* Malonyl-[acyl-carrier protein] + Hexadecanoyl-[acp] <=> 3-Oxostearoyl-[acp]. Hexadecanoyl-[acp] + Malonyl-[acyl-carrier protein] <=> 3-Oxostearoyl-[acp] + Acyl-carrier protein + CO2 (R07762, EC 2.3.1.179, 2.3.1.199). Catalysed by 3-oxoacyl-[acyl-carrier-protein] synthase II: OXSM; elongation of very long chain fatty acids protein 6: ELOVL6 (104026441).
* Octanoyl-[acp] <=> Octanoic acid. Octanoyl-[acp] + H2O <=> Acyl-carrier protein + Octanoic acid (R08157, EC 3.1.2.21). Catalysed by medium-chain acyl-[acyl-carrier-protein] hydrolase: OLAH.
* Decanoyl-[acp] <=> Decanoic acid. Decanoyl-[acp] + H2O <=> Acyl-carrier protein + Decanoic acid (R08158, EC 3.1.2.21). Catalysed by medium-chain acyl-[acyl-carrier-protein] hydrolase: OLAH.
* Hexadecanoic acid <=> Palmitoyl-CoA. Palmitoyl-CoA + H2O <=> CoA + Hexadecanoic acid (R01274, EC 3.1.2.2, 3.1.2.22). Catalysed by acyl-coenzyme A thioesterase 1/2/4: 104027169, 104027816, 104028568, 104031212; palmitoyl-protein thioesterase: PPT1 (104024832); acyl-coenzyme A thioesterase 7: ACOT7 (104032839).
* Links Retinyl palmitate and Hexadecanoic acid + Retinol. Retinyl palmitate + H2O <=> Retinol + Hexadecanoic acid (R02368, EC 3.1.1.-). Catalysed by patatin-like phospholipase domain-containing protein 4: PNPLA4 (104032743).
* Retinol <=> Retinal. Retinol + NAD+ <=> Retinal + NADH + H+ (R02124, EC 1.1.1.1, 1.1.1.105). Catalysed by S-(hydroxymethyl)glutathione dehydrogenase / alcohol dehydrogenase: 104030471; retinol dehydrogenase / 3alpha-hydroxysteroid dehydrogenase: DHRS9; alcohol dehydrogenase 1/7: 104024090, 104025147; all-trans-retinol dehydrogenase (NAD+): SDR16C5 (104028914), 104032495; dehydrogenase/reductase SDR family member 7C: DHRS7C (104023785).
* Retinal <=> beta-Carotene. beta-Carotene + Oxygen <=> 2 Retinal (R00032, EC 1.13.11.63). Catalysed by beta-carotene 15,15'-dioxygenase: BCO1 (104037861).
* Retinal <=> Retinoate. Retinal + NAD+ + H2O <=> Retinoate + NADH + H+ (R02123, EC 1.2.1.36). Catalysed by retinal dehydrogenase: ALDH1A1 (104036080), ALDH1A2 (104037140), ALDH1A3 (104037423).
* Retinoate <=> all-trans-4-Hydroxyretinoic acid. Retinoate + [Reduced NADPH---hemoprotein reductase] + Oxygen <=> all-trans-4-Hydroxyretinoic acid + [Oxidized NADPH---hemoprotein reductase] + H2O (R08392, EC 1.14.14.1, 1.14.14.-). Catalysed by cytochrome P450 family 2 subfamily C: 104034656, 104037972; cytochrome P450 family 2 subfamily W1: 104031089, CYP2W1 (104031090); cytochrome P450 family 3 subfamily A: 104031415, 104035981; cytochrome P450 family 26 subfamily A: CYP26A1 (104030639); cytochrome P450 family 26 subfamily B: CYP26B1 (104038759).
* Retinal <=> Retinoate. Retinal + Oxygen + H2O <=> Retinoate + Hydrogen peroxide (R02125, EC 1.2.3.1). Catalysed by aldehyde oxidase: AOX1 (104029512).
* Links Retinyl ester and 11-cis-Retinol. Retinyl ester + H2O <=> 11-cis-Retinol + Fatty acid (R08388, EC 3.1.1.64). Catalysed by retinoid isomerohydrolase / lutein isomerase: RPE65 (104033042).
* Retinol <=> Retinal. Retinol + NADP+ <=> Retinal + NADPH + H+ (R08379, EC 1.1.1.300, 1.1.1.-). Catalysed by short-chain dehydrogenase/reductase 3: DHRS3 (104030284); retinol dehydrogenase 8: RDH8 (104030658); retinol dehydrogenase 10: RDH10 (104031803); retinol dehydrogenase 12: 104026176.
* CoA <=> Acyl-carrier protein. CoA + Apo-[acyl-carrier protein] <=> Adenosine 3',5'-bisphosphate + Acyl-carrier protein (R01625, EC 2.7.8.-). Catalysed by 4'-phosphopantetheinyl transferase: AASDHPPT (104024971).
* Pantetheine 4'-phosphate <=> Dephospho-CoA. Dephospho-CoA + H2O <=> Pantetheine 4'-phosphate + AMP (R03036, EC 3.6.1.9). Catalysed by ectonucleotide pyrophosphatase/phosphodiesterase family member 1/3: ENPP1 (104029401), ENPP3 (104034897).
* Acetyl-CoA <=> Malonyl-CoA. Malonyl-CoA <=> Acetyl-CoA + CO2 (R00233, EC 4.1.1.9). Catalysed by malonyl-CoA decarboxylase: MLYCD (104031728).
* Malonyl-CoA <=> Very-long-chain 3-oxoacyl-CoA. Very-long-chain acyl-CoA + Malonyl-CoA <=> Very-long-chain 3-oxoacyl-CoA + CO2 + CoA (R10825, EC 2.3.1.199). Catalysed by elongation of very long chain fatty acids protein 6: ELOVL6; elongation of very long chain fatty acids protein 2: ELOVL2 (104038335); elongation of very long chain fatty acids protein 5: ELOVL5 (104029075); elongation of very long chain fatty acids protein 1: ELOVL1 (104037392); elongation of very long chain fatty acids protein 4: 104025277, ELOVL4 (104031749); elongation of very long chain fatty acids protein 7: ELOVL7 (104025190).
* Acetoacetyl-CoA <=> Acetoacetate. Succinyl-CoA + Acetoacetate <=> Succinate + Acetoacetyl-CoA (R00410, EC 2.8.3.5). Catalysed by 3-oxoacid CoA-transferase: OXCT1 (104038865).
* Acetoacetyl-CoA <=> Acetoacetate. ATP + Acetoacetate + CoA <=> AMP + Diphosphate + Acetoacetyl-CoA (R01357, EC 6.2.1.16). Catalysed by acetoacetyl-CoA synthetase: AACS (104024967).
* Cholesterol <=> Cholesterol sulfate. Cholesterol + 3'-Phosphoadenylyl sulfate <=> Cholesterol sulfate + Adenosine 3',5'-bisphosphate (R08977, EC 2.8.2.2). Catalysed by alcohol sulfotransferase: 104034486.
* 3alpha,7alpha-Dihydroxy-5beta-cholestane <=> 3alpha,7alpha,12alpha-Trihydroxy-5beta-cholestane. 3alpha,7alpha-Dihydroxy-5beta-cholestane + [Reduced NADPH---hemoprotein reductase] + Oxygen <=> 3alpha,7alpha,12alpha-Trihydroxy-5beta-cholestane + [Oxidized NADPH---hemoprotein reductase] + H2O (R07204, EC 1.14.14.139). Catalysed by sterol 12-alpha-hydroxylase: CYP8B1.
* 24-Methylenecholesterol <=> 24-epi-Campesterol. 24-Methylenecholesterol + NADPH + H+ <=> 24-epi-Campesterol + NADP+ (R11096, EC 1.3.1.-). Catalysed by Delta24-sterol reductase: DHCR24.
* Carnosine <=> beta-Alanyl-N(pi)-methyl-L-histidine. S-Adenosyl-L-methionine + Carnosine <=> S-Adenosyl-L-homocysteine + beta-Alanyl-N(pi)-methyl-L-histidine (R02144, EC 2.1.1.22). Catalysed by carnosine N-methyltransferase: CARNMT1 (104024924); carnosine N-methyltransferase: 104026953.
* beta-Alanine <=> Carnosine. Carnosine + H2O <=> beta-Alanine + L-Histidine (R01166, EC 3.4.13.18, 3.4.13.20). Catalysed by beta-Ala-His dipeptidase: CNDP1 (104038420); cytosolic nonspecific dipeptidase: CNDP2 (104028924).
* beta-Alanine + N(pi)-Methyl-L-histidine <=> beta-Alanyl-N(pi)-methyl-L-histidine. beta-Alanyl-N(pi)-methyl-L-histidine + H2O <=> beta-Alanine + N(pi)-Methyl-L-histidine (R03288, EC 3.4.13.20). Catalysed by beta-Ala-His dipeptidase: CNDP1.
* 3-Oxopropanoate <=> beta-Alanine. beta-Alanine + 2-Oxoglutarate <=> 3-Oxopropanoate + L-Glutamate (R00908, EC 2.6.1.19). Catalysed by 4-aminobutyrate aminotransferase / (S)-3-amino-2-methylpropionate transaminase: ABAT.
* Propanoyl-CoA <=> (S)-Methylmalonyl-CoA. (S)-Methylmalonyl-CoA <=> Propanoyl-CoA + CO2 (R00923, EC 4.1.1.-). Catalysed by ethylmalonyl-CoA/methylmalonyl-CoA decarboxylase: ECHDC1 (104029363).
* Methylmalonate <=> (R)-Methylmalonyl-CoA. Methylmalonate + CoA + ATP <=> (R)-Methylmalonyl-CoA + AMP + Diphosphate (R03383, EC 6.2.1.-). Catalysed by malonyl-CoA/methylmalonyl-CoA synthetase: ACSF3 (104028169).
* Propanoyl-CoA <=> 2-Methylacetoacetyl-CoA. Propanoyl-CoA + Acetyl-CoA <=> CoA + 2-Methylacetoacetyl-CoA (R00927, EC 2.3.1.16). Catalysed by acetyl-CoA acyltransferase 2: ACAA2; acetyl-CoA acyltransferase: HADHB; acetyl-CoA acyltransferase 1: ACAA1.
* Propanoyl-CoA <=> Enzyme N6-(S-propyldihydrolipoyl)lysine. Propanoyl-CoA + Enzyme N6-(dihydrolipoyl)lysine <=> CoA + Enzyme N6-(S-propyldihydrolipoyl)lysine (R10998, EC 2.3.1.168). Catalysed by 2-oxoisovalerate dehydrogenase E2 component (dihydrolipoyl transacylase): DBT.
* L-Glutamate <=> L-Glutamine. L-Glutamine + H2O <=> L-Glutamate + Ammonia (R00256, EC 3.5.1.2). Catalysed by glutaminase: GLS (104033886).
* 2-Oxoglutaramate <=> 2-Oxoglutarate. 2-Oxoglutaramate + H2O <=> 2-Oxoglutarate + Ammonia (R00269, EC 3.5.1.3). Catalysed by omega-amidase: NIT2 (104027289).
* 2-Oxoglutarate <=> L-Glutamate. L-Glutamate + NAD+ + H2O <=> 2-Oxoglutarate + Ammonia + NADH + H+ (R00243, EC 1.4.1.3). Catalysed by glutamate dehydrogenase (NAD(P)+): GLUD1.
* Glycine + 2-Oxoglutarate <=> Glyoxylate + L-Glutamate. Glycine + H2O + Oxygen <=> Glyoxylate + Ammonia + Hydrogen peroxide (R00366, EC 1.4.3.3). Catalysed by D-amino-acid oxidase: DAO (104030462).
* Glyoxylate <=> Glycolate. Glycolate + NADP+ <=> Glyoxylate + NADPH + H+ (R00465, EC 1.1.1.79). Catalysed by glyoxylate/hydroxypyruvate reductase: GRHPR.
* (4R)-4-Hydroxy-2-oxoglutarate <=> L-erythro-4-Hydroxyglutamate. L-erythro-4-Hydroxyglutamate + 2-Oxoglutarate <=> (4R)-4-Hydroxy-2-oxoglutarate + L-Glutamate (R05052, EC 2.6.1.1). Catalysed by aspartate aminotransferase, cytoplasmic: GOT1; aspartate aminotransferase, mitochondrial: GOT2.
* L-Serine + Glyoxylate <=> Glycine + Hydroxypyruvate. L-Serine + Pyruvate <=> Hydroxypyruvate + L-Alanine (R00585, EC 2.6.1.51). Catalysed by alanine-glyoxylate transaminase / serine-glyoxylate transaminase / serine-pyruvate transaminase: AGXT.
* Pyridoxine <=> Pyridoxine phosphate. ATP + Pyridoxine <=> ADP + Pyridoxine phosphate (R01909, EC 2.7.1.35). Catalysed by pyridoxine kinase: PDXK (104037890).
* Pyridoxine <=> Pyridoxine phosphate. Pyridoxine + Orthophosphate <=> Pyridoxine phosphate + H2O (R01911, EC 3.1.3.74). Catalysed by pyridoxal phosphate phosphatase PHOSPHO2: PHOSPHO2 (104023761).
* Hydroxypyruvate <=> 2-Hydroxy-3-oxopropanoate (R01394, EC 5.3.1.22). Catalysed by hydroxypyruvate isomerase: HYI (104035664).
* Glycine <=> L-2-Amino-3-oxobutanoic acid. Acetyl-CoA + Glycine <=> CoA + L-2-Amino-3-oxobutanoic acid (R00371, EC 2.3.1.29). Catalysed by glycine C-acetyltransferase: GCAT (104024919).
* L-Threonine <=> L-2-Amino-3-oxobutanoic acid. L-Threonine + NAD+ <=> L-2-Amino-3-oxobutanoic acid + NADH + H+ (R01465, EC 1.1.1.103). Catalysed by threonine 3-dehydrogenase: 104026899.
* L-Aspartate <=> N-Acetyl-L-aspartate. N-Acetyl-L-aspartate + H2O <=> Acetate + L-Aspartate (R00488, EC 3.5.1.15). Catalysed by aspartoacylase: ASPA (104028576).
* D-Aspartate <=> Oxaloacetate. D-Aspartate + H2O + Oxygen <=> Oxaloacetate + Ammonia + Hydrogen peroxide (R00359, EC 1.4.3.1). Catalysed by D-aspartate oxidase: DDO (104024691).
* Acetate <=> Acetyl-CoA. Acetyl-CoA + H2O <=> CoA + Acetate (R00227, EC 3.1.2.1). Catalysed by acetyl-CoA hydrolase: ACOT12 (104027095).
* Acetate <=> Acetyl adenylate. ATP + Acetate <=> Diphosphate + Acetyl adenylate (R00316, EC 6.2.1.1). Catalysed by acetyl-CoA synthetase: ACSS1, 104033602, ACSS2.
* Acetyl adenylate <=> Acetyl-CoA. Acetyl adenylate + CoA <=> AMP + Acetyl-CoA (R00236, EC 6.2.1.1). Catalysed by acetyl-CoA synthetase: ACSS1, 104033602, ACSS2.
* Acetaldehyde <=> Acetate. Acetaldehyde + NAD+ + H2O <=> Acetate + NADH + H+ (R00710, EC 1.2.1.3). Catalysed by aldehyde dehydrogenase (NAD+): ALDH2, 104029134; aldehyde dehydrogenase family 9 member A1: ALDH9A1; aldehyde dehydrogenase family 7 member A1: ALDH7A1.
* Acetaldehyde <=> Acetate. Acetaldehyde + NADP+ + H2O <=> Acetate + NADPH + H+ (R00711, EC 1.2.1.5). Catalysed by aldehyde dehydrogenase (NAD(P)+): 104035968.
* Acetyl phosphate <=> Acetate. Acetyl phosphate + H2O <=> Acetate + Orthophosphate (R00317, EC 3.6.1.7). Catalysed by acylphosphatase: ACYP1 (104024663), ACYP2 (104033889).
* Pyruvate <=> Acetyl-CoA. Pyruvate + CoA + NAD+ <=> Acetyl-CoA + CO2 + NADH + H+ (R00209, EC 1.2.1.104). Catalysed by pyruvate dehydrogenase E1 component subunit alpha: PDHA1 (104038889); pyruvate dehydrogenase E1 component subunit beta: PDHB (104037054); dihydrolipoyl dehydrogenase: DLD; pyruvate dehydrogenase E2 component (dihydrolipoyllysine-residue acetyltransferase): DLAT (104035946).
* Pyruvate <=> (S)-Lactate. (S)-Lactate + NAD+ <=> Pyruvate + NADH + H+ (R00703, EC 1.1.1.27). Catalysed by L-lactate dehydrogenase: LDHA (104030416), LDHB (104036091).
* Pyruvate <=> L-Cysteine. L-Cysteine + H2O <=> Hydrogen sulfide + Pyruvate + Ammonia (R00782, EC 4.4.1.1, 4.4.1.13). Catalysed by kynurenine---oxoglutarate transaminase / cysteine-S-conjugate beta-lyase / glutamine---phenylpyruvate transaminase: KYAT1, KYAT3; cystathionine gamma-lyase: CTH.
* L-Cystine <=> Thiocysteine. L-Cystine + H2O <=> Pyruvate + Ammonia + Thiocysteine (R02408, EC 4.4.1.1, 4.4.1.13). Catalysed by kynurenine---oxoglutarate transaminase / cysteine-S-conjugate beta-lyase / glutamine---phenylpyruvate transaminase: KYAT1, KYAT3; cystathionine gamma-lyase: CTH.
* L-Cysteate <=> 3-Sulfopyruvate. L-Cysteate + 2-Oxoglutarate <=> 3-Sulfopyruvate + L-Glutamate (R02433, EC 2.6.1.1). Catalysed by aspartate aminotransferase, cytoplasmic: GOT1; aspartate aminotransferase, mitochondrial: GOT2.
* Pyruvate <=> Mercaptopyruvate. Mercaptopyruvate + Thioredoxin <=> Hydrogen sulfide + Pyruvate + Thioredoxin disulfide (R03105, EC 2.8.1.2). Catalysed by thiosulfate/3-mercaptopyruvate sulfurtransferase: 104031996, MPST (104035330).
* Mercaptopyruvate <=> L-Cysteine. L-Cysteine + 2-Oxoglutarate <=> Mercaptopyruvate + L-Glutamate (R00895, EC 2.6.1.3). Catalysed by cysteine transaminase: CISD1 (104031049).
* 3-Sulfinylpyruvate <=> 3-Sulfino-L-alanine. 3-Sulfino-L-alanine + 2-Oxoglutarate <=> 3-Sulfinylpyruvate + L-Glutamate (R02619, EC 2.6.1.1). Catalysed by aspartate aminotransferase, cytoplasmic: GOT1; aspartate aminotransferase, mitochondrial: GOT2.
* 3-Sulfino-L-alanine <=> L-Cysteine. L-Cysteine + Oxygen <=> 3-Sulfino-L-alanine (R00893, EC 1.13.11.20). Catalysed by cysteine dioxygenase: CDO1 (104024626).
* L-Cysteine + [Enzyme]-cysteine <=> [Enzyme]-S-sulfanylcysteine. [Enzyme]-cysteine + L-Cysteine <=> [Enzyme]-S-sulfanylcysteine + L-Alanine (R07460, EC 2.8.1.7). Catalysed by cysteine desulfurase: NFS1 (104036637).
* 3-Sulfino-L-alanine <=> Hypotaurine. 3-Sulfino-L-alanine <=> Hypotaurine + CO2 (R02466, EC 4.1.1.15, 4.1.1.29). Catalysed by glutamate decarboxylase: GAD1, GAD2; sulfinoalanine decarboxylase / aspartate 1-decarboxylase: GADL1.
* Taurine <=> L-Cysteate. L-Cysteate <=> Taurine + CO2 (R01682, EC 4.1.1.15, 4.1.1.29). Catalysed by glutamate decarboxylase: GAD1, GAD2; sulfinoalanine decarboxylase / aspartate 1-decarboxylase: GADL1.
* Hypotaurine <=> Taurine. Hypotaurine + NADPH + H+ + Oxygen <=> Taurine + NADP+ + H2O (R12959, EC 1.8.1.-). Catalysed by dimethylaniline monooxygenase (N-oxide forming) / hypotaurine monooxygenase: 104038646, 104038647.
* Mercaptopyruvate <=> L-Cysteine. L-Cysteine + 2-Oxoglutarate <=> Mercaptopyruvate + Glutamate (R00896, EC 2.6.1.1). Catalysed by aspartate aminotransferase, cytoplasmic: GOT1; aspartate aminotransferase, mitochondrial: GOT2.
* Phosphoenolpyruvate <=> Pyruvate. Nucleoside triphosphate + Pyruvate <=> NDP + Phosphoenolpyruvate (R02320, EC 2.7.1.40). Catalysed by pyruvate kinase: PKM.
* Oxaloacetate <=> L-Aspartate. L-Aspartate + H2O + Oxygen <=> Oxaloacetate + Ammonia + Hydrogen peroxide (R00357, EC 1.4.3.2). Catalysed by L-amino-acid oxidase: IL4I1.
* 2-Oxoglutarate <=> Succinyl-CoA. 2-Oxoglutarate + CoA + NAD+ <=> Succinyl-CoA + CO2 + NADH + H+ (R08549, EC 1.2.1.105). Catalysed by 2-oxoglutarate dehydrogenase E1 component: OGDH; dihydrolipoyl dehydrogenase: DLD; 2-oxoglutarate dehydrogenase E2 component (dihydrolipoamide succinyltransferase): DLST.
* D-Glutamate <=> D-Glutamine. D-Glutamine + H2O <=> D-Glutamate + Ammonia (R01579, EC 3.5.1.2). Catalysed by glutaminase: GLS.
* D-Glutamate <=> 5-Oxo-D-proline. D-Glutamate <=> 5-Oxo-D-proline + H2O (R01583, EC 4.2.1.48). Catalysed by D-glutamate cyclase: DGLUCY (104028681).
* Lanosterol <=> 4,4-Dimethyl-5alpha-cholesta-8,14,24-trien-3beta-ol. Lanosterol + 6 Reduced ferredoxin + 6 H+ + 3 Oxygen <=> 4,4-Dimethyl-5alpha-cholesta-8,14,24-trien-3beta-ol + Formate + 6 Oxidized ferredoxin + 4 H2O (R12323, EC 1.14.15.36). Catalysed by sterol 14alpha-demethylase: CYP51A1.
* Desmosterol <=> Cholesterol. Cholesterol + NADP+ <=> Desmosterol + H+ + NADPH (R01457, EC 1.3.1.72). Catalysed by Delta24-sterol reductase: DHCR24.
* 7-Dehydrodesmosterol <=> 7-Dehydrocholesterol. 7-Dehydrodesmosterol + NADPH + H+ <=> 7-Dehydrocholesterol + NADP+ (R07507, EC 1.3.1.72). Catalysed by Delta24-sterol reductase: DHCR24.
* Lathosterol <=> 5alpha-Cholesta-7,24-dien-3beta-ol. Lathosterol + NADP+ <=> 5alpha-Cholesta-7,24-dien-3beta-ol + NADPH + H+ (R05703, EC 1.3.1.72). Catalysed by Delta24-sterol reductase: DHCR24.
* 2-Methylpropanoyl-CoA <=> 2-Methylprop-2-enoyl-CoA. 2-Methylpropanoyl-CoA + Acceptor <=> 2-Methylprop-2-enoyl-CoA + Reduced acceptor (R02661, EC 1.3.8.1, 1.3.8.5, 1.3.8.7, 1.3.99.-). Catalysed by butyryl-CoA dehydrogenase: ACADS; acyl-CoA dehydrogenase: ACADM; short-chain 2-methylacyl-CoA dehydrogenase: ACADSB; isobutyryl-CoA dehydrogenase: ACAD8 (104024797).
* 2-Methylprop-2-enoyl-CoA <=> (S)-3-Hydroxyisobutyryl-CoA. 2-Methylprop-2-enoyl-CoA + H2O <=> (S)-3-Hydroxyisobutyryl-CoA (R04224, EC 4.2.1.17). Catalysed by enoyl-CoA hydratase / 3-hydroxyacyl-CoA dehydrogenase / 3,2-trans-enoyl-CoA isomerase: EHHADH; enoyl-CoA hydratase / long-chain 3-hydroxyacyl-CoA dehydrogenase: HADHA.
* (S)-3-Hydroxyisobutyryl-CoA <=> (S)-3-Hydroxyisobutyrate. (S)-3-Hydroxyisobutyryl-CoA + H2O <=> CoA + (S)-3-Hydroxyisobutyrate (R05064, EC 3.1.2.4). Catalysed by 3-hydroxyisobutyryl-CoA hydrolase: HIBCH.
* (S)-3-Hydroxyisobutyrate <=> (S)-Methylmalonate semialdehyde. (S)-3-Hydroxyisobutyrate + NAD+ <=> (S)-Methylmalonate semialdehyde + NADH + H+ (R05066, EC 1.1.1.31). Catalysed by 3-hydroxyisobutyrate dehydrogenase: HIBADH (104033716).
* (S)-Methylmalonate semialdehyde <=> Propanoyl-CoA. (S)-Methylmalonate semialdehyde + CoA + NAD+ <=> Propanoyl-CoA + CO2 + NADH + H+ (R00935, EC 1.2.1.27). Catalysed by malonate-semialdehyde dehydrogenase (acetylating) / methylmalonate-semialdehyde dehydrogenase: ALDH6A1.
* (S)-Methylmalonate semialdehyde <=> Methylmalonate. (S)-Methylmalonate semialdehyde + NAD+ + H2O <=> Methylmalonate + NADH + H+ (R03869, EC 1.2.1.3). Catalysed by aldehyde dehydrogenase (NAD+): ALDH2, 104029134; aldehyde dehydrogenase family 9 member A1: ALDH9A1; aldehyde dehydrogenase family 7 member A1: ALDH7A1.
* (S)-Methylmalonate semialdehyde <=> Methylmalonate. Methylmalonate + Hydrogen peroxide <=> (S)-Methylmalonate semialdehyde + Oxygen + H2O (R03871, EC 1.2.3.1). Catalysed by aldehyde oxidase: AOX1.
* (S)-Methylmalonate semialdehyde <=> L-3-Aminoisobutanoate. L-3-Aminoisobutanoate + 2-Oxoglutarate <=> (S)-Methylmalonate semialdehyde + L-Glutamate (R04188, EC 2.6.1.22). Catalysed by 4-aminobutyrate aminotransferase / (S)-3-amino-2-methylpropionate transaminase: ABAT.
* 2-Methylpropanoyl-CoA <=> [Dihydrolipoyllysine-residue (2-methylpropanoyl)transferase] S-(2-methylpropanoyl)dihydrolipoyllysine. 2-Methylpropanoyl-CoA + Enzyme N6-(dihydrolipoyl)lysine <=> CoA + [Dihydrolipoyllysine-residue (2-methylpropanoyl)transferase] S-(2-methylpropanoyl)dihydrolipoyllysine (R02662, EC 2.3.1.168). Catalysed by 2-oxoisovalerate dehydrogenase E2 component (dihydrolipoyl transacylase): DBT.
* (9Z,12Z,15Z)-Octadecatrienoic acid <=> Phosphatidylcholine. Phosphatidylcholine + H2O <=> 1-Acyl-sn-glycero-3-phosphocholine + (9Z,12Z,15Z)-Octadecatrienoic acid (R07859, EC 3.1.1.4). Catalysed by secretory phospholipase A2: PLA2G12A (104024040), PLA2G1B (104025811), 104026404, PLA2G10 (104026511), 104026722, PLA2G12B (104036621); cytosolic phospholipase A2: 104029347, 104029348, 104029349, 104032096, 104035955, 104038944, PLA2G4F (104038945); calcium-independent phospholipase A2: PLA2G6 (104038392).
* Phosphatidylcholine <=> Phosphatidate. Phosphatidylcholine + H2O <=> Phosphatidate + Choline (R01310, EC 3.1.4.4). Catalysed by phospholipase D1/2: PLD1 (104038089); phospholipase D3/4: PLD4 (104025475), PLD3 (104037970).

This pathway is Metabolic pathways - Pelecanus crispus (Dalmatian pelican).
KEGG pathway pcri01100
